A KEGG organism pathway
Organism: Sphingopyxis sp. BSN-002 (Prokaryotes > Bacteria > Alphaproteobacteria > Sphingopyxis)
Projected from a reference pathway through KEGG orthologs, so not all of it need apply to this organism.

Reactions
- L-Selenocysteine => L-Alanine + Hydrogen selenide. L-Selenocysteine + Reduced acceptor <=> Hydrogen selenide + L-Alanine + Acceptor (R03599, EC 4.4.1.16). Catalysed by cysteine desulfurase / selenocysteine lyase: L7H23_17325.
- Selenate => Adenylyl selenate. ATP + Selenate <=> Diphosphate + Adenylyl selenate (R04929, EC 2.7.7.4). Catalysed by bifunctional enzyme CysN/CysC: cysN (L7H23_02050); sulfate adenylyltransferase subunit 2: cysD (L7H23_02055).
- L-Selenocystathionine => Selenohomocysteine. L-Selenocystathionine + H2O <=> Selenohomocysteine + Ammonia + Pyruvate (R04941, EC 4.4.1.13). Catalysed by cysteine-S-conjugate beta-lyase: metC (L7H23_08485).
- Selenohomocysteine => L-Selenomethionine. Selenohomocysteine + 5-Methyltetrahydropteroyltri-L-glutamate <=> L-Selenomethionine + Tetrahydropteroyltri-L-glutamate (R09365, EC 2.1.1.13, 2.1.1.14). Catalysed by 5-methyltetrahydrofolate--homocysteine methyltransferase: metH (L7H23_07030), L7H23_07040; 5-methyltetrahydropteroyltriglutamate--homocysteine methyltransferase: metE (L7H23_04675), L7H23_05615.
- L-Selenomethionine => Methaneselenol. L-Selenomethionine + H2O <=> Methaneselenol + Ammonia + 2-Oxobutanoate (R04770, EC 4.4.1.11). Catalysed by methionine-gamma-lyase: L7H23_15855.
- L-Selenomethionine => Selenomethionyl-tRNA(Met). ATP + L-Selenomethionine + tRNA(Met) <=> AMP + Diphosphate + Selenomethionyl-tRNA(Met) (R04773, EC 6.1.1.10). Catalysed by methionyl-tRNA synthetase: metG (L7H23_01485).
- Selenite => Hydrogen selenide. Hydrogen selenide + 3 NADP+ + 3 H2O <=> Selenite + 3 NADPH + 5 H+ (R03596, EC 1.8.1.9). Catalysed by thioredoxin reductase (NADPH): L7H23_02590, trxB (L7H23_06185).
- Methylselenic acid => Methaneselenol. 2 NADPH + 2 H+ + Methylselenic acid <=> 2 NADP+ + 2 H2O + Methaneselenol (R09372, EC 1.8.1.9). Catalysed by thioredoxin reductase (NADPH): L7H23_02590, trxB.

The pathway described above: Selenocompound metabolism - Sphingopyxis sp. BSN-002
KEGG pathway spbs00450
Class: Metabolism > Metabolism of other amino acids
